SRR9220350.asm1 (Gibbons-Lab/2021_microbiome_course_data): Lysine metabolism
Organism: an organism or community that the file does not name
11 reactions and 11 genes.
The model file names no subsystems; reactions are grouped by the subsystem or pathway that their identifiers have in BiGG, VMH, KEGG or MetaCyc, so a group may be only a fragment of its pathway.

1. 5-aminopentanoate:2-oxoglutarate aminotransferase, EC 2.6.1.48
   5-Aminopentanoate + 2-Oxoglutarate ⇌ L-Glutamate + 5-Oxopentanoate  (cytosol)
   Genes: k141_102_33

2. Glutarate-semialdehyde:NAD+ oxidoreductase, EC 1.2.1.20
   H2O + NAD+ + 5-Oxopentanoate ⇌ Glutarate + 2 H+ + NADH  (cytosol)
   Genes: k141_102_32 or k141_99_16

3. Glutaryl-CoA synthetase, EC 6.2.1.6
   ATP + CoA + Glutarate → ADP + Glutaryl-CoA mitochondria + Phosphate  (cytosol)
   Genes: k141_8_28

4. Glutaryl CoAdihydrolipoamide S succinyltransferase, EC 2.3.1.61
   S-Glutaryldihydrolipoamide + CoA ⇌ Dihydrolipoamide + Glutaryl-CoA mitochondria  (cytosol)
   Genes: k141_8_25 or k141_8_26

5. Glutaryl-CoA dehydrogenase (citosol), EC 1.3.8.6, 1.3.99.7
   FAD + Glutaryl-CoA mitochondria + H+ → Crotonoyl-CoA + CO2 + FADH2  (cytosol)
   Genes: k141_47_62

6. Glutarate hydroxylase
   2-Oxoglutarate + Glutarate + O2 → (S)-2-Hydroxyglutarate + CO2 + Succinate  (cytosol)
   Genes: k141_102_30

7. Lysine racemase, EC 5.1.1.5, 5.1.1.9
   L-Lysine ⇌ D-Lysine  (cytosol)
   Genes: k141_168_46

8. D Amino acid dehydrogenase
   FAD + H2O + D-Lysine → 6-Amino-2-oxohexanoate + FADH2 + Ammonium  (cytosol)
   Genes: k141_13_74

9. D Lysine2 oxoglutarate aminotransferase
   2-Oxoglutarate + D-Lysine ⇌ 6-Amino-2-oxohexanoate + D-Glutamate  (cytosol)
   Genes: k141_168_47

10. D Lysinepyruvate aminotransferase
   D-Lysine + Pyruvate ⇌ 6-Amino-2-oxohexanoate + D-Alanine  (cytosol)
   Genes: k141_168_47

11. 2 Oxoadipatelipoamde 2 oxidoreductase decarboxylating and acceptor succinylating, EC 1.2.4.2
   2 Oxoadipate + H+ + Lipoamide → S-Glutaryldihydrolipoamide + CO2  (cytosol)
   Genes: k141_8_26